One carbon pool by folate in Gardnerella vaginalis
Subsystem of 2702.148 (emmamglass/bacterialvaginosis_interactions), a genome-scale metabolic model of Gardnerella vaginalis. It holds 14 reactions and 9 genes.
The model file names no subsystems; reactions are grouped by the subsystem or pathway that their identifiers have in BiGG, VMH, KEGG or MetaCyc, so a group may be only a fragment of its pathway.
Gene identifiers with a prefix, such as lpil:LIP_0154, appear to be sequence matches in KEGG and can belong to other species.

- 5-Formyltetrahydrofolate + ATP -> ADP + Phosphate + 5-10-Methenyltetrahydrofolate in the cytosol. 5-Formyltetrahydrofolate Cyclo-Ligase (EC 6.3.3.2), encoded by lpil:LIP_0154.
- N-Formyl-GAR + 2 H+ + Tetrahydrofolate <-> 5-10-Methenyltetrahydrofolate + GAR + H2O in the cytosol. N2-Formyl-N1-(5-phospho-D-ribosyl)glycinamide formyltransferase (EC 2.1.2.2), encoded by gva:HMPREF0424_1029.
- H+ + 10-Formyltetrahydrofolate <-> H2O + 5-10-Methenyltetrahydrofolate in the cytosol. Methenyltetrahydrofolate Cyclohydrolase (EC 3.5.4.9), encoded by gva:HMPREF0424_0600.
- NADPH + 5-10-Methenyltetrahydrofolate <-> NADP + 5-10-Methylenetetrahydrofolate in the cytosol. Methylenetetrahydrofolate Dehydrogenase (Nadp+) (EC 1.5.1.5), encoded by gva:HMPREF0424_0600.
- NADH + H+ + 5-10-Methylenetetrahydrofolate <-> NAD + 5-Methyltetrahydrofolate in the cytosol. 5-Methyltetrahydrofolate:Nad+ Oxidoreductase (EC 1.5.1.20), encoded by gva:HMPREF0424_0933.
- NADPH + H+ + 5-10-Methylenetetrahydrofolate <-> NADP + 5-Methyltetrahydrofolate in the cytosol. 5,10-methylenetetrahydrofolate reductase (FADH)-(NADP) (EC 1.5.1.20), encoded by gva:HMPREF0424_0933.
- L-Methionyl-tRNA + 10-Formyltetrahydrofolate <-> N-Formylmethionyl-tRNA + H+ + Tetrahydrofolate in the cytosol. 10-Formyltetrahydrofolate:L-methionyl-tRNA N-formyltransferase (EC 2.1.2.9), encoded by tmr:Tmar_0918 or gva:HMPREF0424_0899 or thep:DYI95_004580.
- Folate + 2 NADPH + 2 H+ <-> 2 NADP + Tetrahydrofolate in the cytosol. 5,6,7,8-Tetrahydrofolate:Nadp+ Oxidoreductase (EC 1.5.1.3), encoded by gva:HMPREF0424_0405.
- NADP + Tetrahydrofolate <-> NADPH + H+ + Dihydrofolate in the cytosol. 5,6,7,8-tetrahydrofolate:NADP+ oxidoreductase (EC 1.5.1.3), encoded by gva:HMPREF0424_0405.
- NAD + Dihydrofolate <-> NADH + H+ + Folate in the cytosol. Dihydrofolate:NAD+ oxidoreductase (EC 1.5.1.3), encoded by gva:HMPREF0424_0405.
- 2 NAD + Tetrahydrofolate <-> 2 NADH + 2 H+ + Folate in the cytosol. 5,6,7,8-Tetrahydrofolate:NAD+ oxidoreductase (EC 1.5.1.3), encoded by gva:HMPREF0424_0405.
- NADP + Dihydrofolate <-> NADPH + H+ + Folate in the cytosol. Dihydrofolate:NADP+ oxidoreductase (EC 1.5.1.3), encoded by gva:HMPREF0424_0405.
- NADH + H+ + Dihydrofolate <-> NAD + Tetrahydrofolate in the cytosol. 5,6,7,8-Tetrahydrofolate:NAD+ oxidoreductase (EC 1.5.1.3), encoded by gva:HMPREF0424_0405.
- ATP + Formate + Tetrahydrofolate <-> ADP + Phosphate + 10-Formyltetrahydrofolate in the cytosol. Formate--Tetrahydrofolate Ligase (EC 6.3.4.3), encoded by gva:HMPREF0424_1261.